One subsystem of Tepidimicrobiaceae_MAG_03_testmultiplegenomes (TheMEMOLab/SalmonMicrobialGenomeAtlas_SMGA), a genome-scale metabolic model of an organism or community that the file does not name: 6 reactions and 3 genes.
The model file names no subsystems; reactions are grouped by the subsystem or pathway that their identifiers have in BiGG, VMH, KEGG or MetaCyc, so a group may be only a fragment of its pathway.

reaction | equation | compartment | EC | gene rule | PMID
ATP pantothenate 4 phosphotransferase | ATP + Pantetheine → H+ + ADP + Pantetheine 4'-phosphate | cytosol | 2.7.1.33, 2.7.1.34 | Tepidimicrobiaceae_MAG_03__testmultiplegenomes.RAST.CDS.392 | -
ATP pantetheine 4 phosphate adenylyltransferase | ATP + Pantetheine 4'-phosphate → Diphosphate + Dephospho-CoA | cytosol | 2.7.7.3 | Tepidimicrobiaceae_MAG_03__testmultiplegenomes.RAST.CDS.885 | -
ATP dephospho CoA 3 phosphotransferase | ATP + Dephospho-CoA → H+ + ADP + CoA | cytosol | 2.7.1.24 | Tepidimicrobiaceae_MAG_03__testmultiplegenomes.RAST.CDS.2010 | -
ATP pantothenate 4 phosphotransferase | ATP + N-[(R)-pantothenoyl]-L-cysteinate → H+ + ADP + N-((R)-4-Phosphopantothenoyl)-L-cysteine | cytosol | 2.7.1.33 | Tepidimicrobiaceae_MAG_03__testmultiplegenomes.RAST.CDS.392 | -
CoA apo acyl carrier protein pantetheinephosphotransferase | CoA + Apoprotein → Adenosine 3',5'-bisphosphate + ACP | cytosol | 2.7.8.-, 2.7.8.7 | unknown gene | -
ATP pantothenate 4 phosphotransferase | ATP + pnto_R → H+ + ADP + D-4'-Phosphopantothenate | cytosol | 2.7.1.33 | Tepidimicrobiaceae_MAG_03__testmultiplegenomes.RAST.CDS.392 | -

Subsystem: Pantothenate and CoA biosynthesis